# Fatty acid metabolism - Microbacterium protaetiae
KEGG pathway mprt01212
Organism: Microbacterium protaetiae (Prokaryotes > Bacteria > Actinomycetota > Microbacterium)
Derived from the reference map by orthology, which does not show that the pathway is active here.
Class: Pathway map

## beta-Oxidation (module M00087, complete in this genome)
(1) Palmitoyl-CoA => trans-Hexadec-2-enoyl-CoA. Palmitoyl-CoA + FAD <=> trans-Hexadec-2-enoyl-CoA + FADH2 (R01279, EC 1.3.3.6, 1.3.8.7). Catalysed by acyl-CoA oxidase: ET475_07850; acyl-CoA dehydrogenase: ET475_05040, ET475_07670.
(2) trans-Hexadec-2-enoyl-CoA <=> (S)-3-Hydroxyhexadecanoyl-CoA. (S)-3-Hydroxyhexadecanoyl-CoA <=> trans-Hexadec-2-enoyl-CoA + H2O (R04738, EC 4.2.1.17). Catalysed by enoyl-CoA hydratase: ET475_03550.
(3) (S)-3-Hydroxyhexadecanoyl-CoA <=> 3-Oxopalmitoyl-CoA. (S)-3-Hydroxyhexadecanoyl-CoA + NAD+ <=> 3-Oxopalmitoyl-CoA + NADH + H+ (R04737, EC 1.1.1.35). Catalysed by 3-hydroxyacyl-CoA dehydrogenase: ET475_06135.
(4) 3-Oxopalmitoyl-CoA <=> Tetradecanoyl-CoA + Acetyl-CoA. Tetradecanoyl-CoA + Acetyl-CoA <=> CoA + 3-Oxopalmitoyl-CoA (R03991, EC 2.3.1.16). Catalysed by acetyl-CoA acyltransferase: ET475_03625, ET475_15815.
(5) Tetradecanoyl-CoA => trans-Tetradec-2-enoyl-CoA. Tetradecanoyl-CoA + FAD <=> trans-Tetradec-2-enoyl-CoA + FADH2 (R03990, EC 1.3.3.6, 1.3.8.7). Catalysed by acyl-CoA oxidase: ET475_07850; acyl-CoA dehydrogenase: ET475_05040, ET475_07670.
(6) trans-Tetradec-2-enoyl-CoA <=> (S)-3-Hydroxytetradecanoyl-CoA. (S)-3-Hydroxytetradecanoyl-CoA <=> trans-Tetradec-2-enoyl-CoA + H2O (R04740, EC 4.2.1.17). Catalysed by enoyl-CoA hydratase: ET475_03550.
(7) (S)-3-Hydroxytetradecanoyl-CoA <=> 3-Oxotetradecanoyl-CoA. (S)-3-Hydroxytetradecanoyl-CoA + NAD+ <=> 3-Oxotetradecanoyl-CoA + NADH (R04739, EC 1.1.1.35). Catalysed by 3-hydroxyacyl-CoA dehydrogenase: ET475_06135.
(8) 3-Oxotetradecanoyl-CoA <=> Lauroyl-CoA + Acetyl-CoA. Lauroyl-CoA + Acetyl-CoA <=> CoA + 3-Oxotetradecanoyl-CoA (R03858, EC 2.3.1.16). Catalysed by acetyl-CoA acyltransferase: ET475_03625, ET475_15815.
(9) Lauroyl-CoA => 2-trans-Dodecenoyl-CoA. Lauroyl-CoA + FAD <=> 2-trans-Dodecenoyl-CoA + FADH2 (R03857, EC 1.3.3.6, 1.3.8.7). Catalysed by acyl-CoA oxidase: ET475_07850; acyl-CoA dehydrogenase: ET475_05040, ET475_07670.
(10) 2-trans-Dodecenoyl-CoA <=> (S)-3-Hydroxydodecanoyl-CoA. (S)-3-Hydroxydodecanoyl-CoA <=> 2-trans-Dodecenoyl-CoA + H2O (R04170, EC 4.2.1.17). Catalysed by enoyl-CoA hydratase: ET475_03550.
(11) (S)-3-Hydroxydodecanoyl-CoA <=> 3-Oxododecanoyl-CoA. (S)-3-Hydroxydodecanoyl-CoA + NAD+ <=> 3-Oxododecanoyl-CoA + NADH + H+ (R04741, EC 1.1.1.35). Catalysed by 3-hydroxyacyl-CoA dehydrogenase: ET475_06135.
(12) 3-Oxododecanoyl-CoA <=> Decanoyl-CoA + Acetyl-CoA. Decanoyl-CoA + Acetyl-CoA <=> CoA + 3-Oxododecanoyl-CoA (R04742, EC 2.3.1.16). Catalysed by acetyl-CoA acyltransferase: ET475_03625, ET475_15815.
(13) Decanoyl-CoA => trans-Dec-2-enoyl-CoA. Decanoyl-CoA + FAD <=> trans-Dec-2-enoyl-CoA + FADH2 (R04754, EC 1.3.3.6, 1.3.8.7). Catalysed by acyl-CoA oxidase: ET475_07850; acyl-CoA dehydrogenase: ET475_05040, ET475_07670.
(14) trans-Dec-2-enoyl-CoA <=> (S)-Hydroxydecanoyl-CoA. (S)-Hydroxydecanoyl-CoA <=> trans-Dec-2-enoyl-CoA + H2O (R04744, EC 4.2.1.17). Catalysed by enoyl-CoA hydratase: ET475_03550.
(15) (S)-Hydroxydecanoyl-CoA <=> 3-Oxodecanoyl-CoA. (S)-Hydroxydecanoyl-CoA + NAD+ <=> 3-Oxodecanoyl-CoA + NADH + H+ (R04743, EC 1.1.1.35). Catalysed by 3-hydroxyacyl-CoA dehydrogenase: ET475_06135.
(16) 3-Oxodecanoyl-CoA <=> Octanoyl-CoA + Acetyl-CoA. Octanoyl-CoA + Acetyl-CoA <=> CoA + 3-Oxodecanoyl-CoA (R03778, EC 2.3.1.16). Catalysed by acetyl-CoA acyltransferase: ET475_03625, ET475_15815.
(17) Octanoyl-CoA => trans-Oct-2-enoyl-CoA. Octanoyl-CoA + FAD <=> trans-Oct-2-enoyl-CoA + FADH2 (R03777, EC 1.3.3.6, 1.3.8.7). Catalysed by acyl-CoA oxidase: ET475_07850; acyl-CoA dehydrogenase: ET475_05040, ET475_07670.
(18) trans-Oct-2-enoyl-CoA <=> (S)-3-Hydroxyoctanoyl-CoA. (S)-3-Hydroxyoctanoyl-CoA <=> trans-Oct-2-enoyl-CoA + H2O (R04746, EC 4.2.1.17). Catalysed by enoyl-CoA hydratase: ET475_03550.
(19) (S)-3-Hydroxyoctanoyl-CoA <=> 3-Oxooctanoyl-CoA. (S)-3-Hydroxyoctanoyl-CoA + NAD+ <=> 3-Oxooctanoyl-CoA + NADH + H+ (R04745, EC 1.1.1.35). Catalysed by 3-hydroxyacyl-CoA dehydrogenase: ET475_06135.
(20) 3-Oxooctanoyl-CoA <=> Hexanoyl-CoA + Acetyl-CoA. Hexanoyl-CoA + Acetyl-CoA <=> CoA + 3-Oxooctanoyl-CoA (R04747, EC 2.3.1.16). Catalysed by acetyl-CoA acyltransferase: ET475_03625, ET475_15815.
(21) Hexanoyl-CoA => trans-Hex-2-enoyl-CoA. Hexanoyl-CoA + FAD <=> trans-Hex-2-enoyl-CoA + FADH2 (R04751, EC 1.3.3.6, 1.3.8.7). Catalysed by acyl-CoA oxidase: ET475_07850; acyl-CoA dehydrogenase: ET475_05040, ET475_07670.
(22) trans-Hex-2-enoyl-CoA <=> (S)-Hydroxyhexanoyl-CoA. (S)-Hydroxyhexanoyl-CoA <=> trans-Hex-2-enoyl-CoA + H2O (R04749, EC 4.2.1.17). Catalysed by enoyl-CoA hydratase: ET475_03550.
(23) (S)-Hydroxyhexanoyl-CoA <=> 3-Oxohexanoyl-CoA. (S)-Hydroxyhexanoyl-CoA + NAD+ <=> 3-Oxohexanoyl-CoA + NADH + H+ (R04748, EC 1.1.1.35). Catalysed by 3-hydroxyacyl-CoA dehydrogenase: ET475_06135.
(24) 3-Oxohexanoyl-CoA <=> Butanoyl-CoA + Acetyl-CoA. Acetyl-CoA + Butanoyl-CoA <=> CoA + 3-Oxohexanoyl-CoA (R01177, EC 2.3.1.16, 2.3.1.9). Catalysed by acetyl-CoA C-acetyltransferase: ET475_14595; acetyl-CoA acyltransferase: ET475_03625, ET475_15815.
(25) Butanoyl-CoA <=> Crotonoyl-CoA. Butanoyl-CoA + FAD <=> FADH2 + Crotonoyl-CoA (R01175, EC 1.3.3.6, 1.3.8.7). Catalysed by acyl-CoA oxidase: ET475_07850; acyl-CoA dehydrogenase: ET475_05040, ET475_07670.
(26) Crotonoyl-CoA <=> (S)-3-Hydroxybutanoyl-CoA. (S)-3-Hydroxybutanoyl-CoA <=> Crotonoyl-CoA + H2O (R03026, EC 4.2.1.17). Catalysed by enoyl-CoA hydratase: ET475_03550.
(27) (S)-3-Hydroxybutanoyl-CoA <=> Acetoacetyl-CoA. (S)-3-Hydroxybutanoyl-CoA + NAD+ <=> Acetoacetyl-CoA + NADH + H+ (R01975, EC 1.1.1.35). Catalysed by 3-hydroxyacyl-CoA dehydrogenase: ET475_06135.
(28) Acetoacetyl-CoA <=> Acetyl-CoA. 2 Acetyl-CoA <=> CoA + Acetoacetyl-CoA (R00238, EC 2.3.1.16, 2.3.1.9). Catalysed by acetyl-CoA C-acetyltransferase: ET475_14595; acetyl-CoA acyltransferase: ET475_03625, ET475_15815.

## Fatty acid biosynthesis, initiation (module M00082, partly present)
(1) Acetyl-CoA => Malonyl-CoA. ATP + Acetyl-CoA + HCO3- <=> ADP + Orthophosphate + Malonyl-CoA (R00742, EC 6.4.1.2). Catalysed by acetyl-CoA carboxylase, biotin carboxylase subunit: ET475_04475; acetyl-CoA carboxylase biotin carboxyl carrier protein: accB (ET475_04480); acetyl-CoA/propionyl-CoA/long-chain acyl-CoA carboxylase, biotin carboxylase, biotin carboxyl carrier protein: ET475_11695.
(2) Malonyl-CoA => Malonyl-[acyl-carrier protein]. Malonyl-CoA + Acyl-carrier protein <=> CoA + Malonyl-[acyl-carrier protein] (R01626, EC 2.3.1.39). Catalysed by [acyl-carrier-protein] S-malonyltransferase: ET475_16025.
(3) From the substrate of step 1: Acetyl-CoA => Acetyl-[acyl-carrier protein]. Reaction R01624. No gene is listed for this step.
(4) Acetyl-[acyl-carrier protein] + Malonyl-[acyl-carrier protein] => Acetoacetyl-[acp]. Acetyl-[acyl-carrier protein] + Malonyl-[acyl-carrier protein] <=> Acetoacetyl-[acp] + CO2 + Acyl-carrier protein (R04355, EC 2.3.1.179). Catalysed by 3-oxoacyl-[acyl-carrier-protein] synthase II: ET475_06070, ET475_16040.
Alternative to steps 3-4: Acetyl-CoA + Malonyl-[acyl-carrier protein] => Acetoacetyl-[acp]. Acetyl-CoA + Malonyl-[acyl-carrier protein] <=> Acetoacetyl-[acp] + CoA + CO2 (R10707, EC 2.3.1.180). Catalysed by 3-oxoacyl-[acyl-carrier-protein] synthase III: ET475_00165, ET475_16030.

## Further reactions
Acetoacetyl-[acp] => (3R)-3-Hydroxybutanoyl-[acyl-carrier protein]. (3R)-3-Hydroxybutanoyl-[acyl-carrier protein] + NADP+ <=> Acetoacetyl-[acp] + NADPH + H+ (R04533, EC 1.1.1.100). Catalysed by 3-oxoacyl-[acyl-carrier protein] reductase: ET475_04615, ET475_08870, ET475_17125.
But-2-enoyl-[acyl-carrier protein] => Butyryl-[acp]. Butyryl-[acp] + NADP+ <=> But-2-enoyl-[acyl-carrier protein] + NADPH + H+ (R04430, EC 1.3.1.104). Catalysed by enoyl-[acyl-carrier protein] reductase III: ET475_01045.
Butyryl-[acp] + Malonyl-[acyl-carrier protein] => 3-Oxohexanoyl-[acp]. Butyryl-[acp] + Malonyl-[acyl-carrier protein] <=> 3-Oxohexanoyl-[acp] + CO2 + Acyl-carrier protein (R04952, EC 2.3.1.179). Catalysed by 3-oxoacyl-[acyl-carrier-protein] synthase II: ET475_06070, ET475_16040.
3-Oxohexanoyl-[acp] => (3R)-3-Hydroxyhexanoyl-[acyl-carrier protein]. (3R)-3-Hydroxyhexanoyl-[acyl-carrier protein] + NADP+ <=> 3-Oxohexanoyl-[acp] + NADPH + H+ (R04953, EC 1.1.1.100). Catalysed by 3-oxoacyl-[acyl-carrier protein] reductase: ET475_04615, ET475_08870, ET475_17125.
trans-Hex-2-enoyl-[acp] => Hexanoyl-[acp]. Hexanoyl-[acp] + NADP+ <=> trans-Hex-2-enoyl-[acp] + NADPH + H+ (R04956, EC 1.3.1.104). Catalysed by enoyl-[acyl-carrier protein] reductase III: ET475_01045.
Hexanoyl-[acp] + Malonyl-[acyl-carrier protein] => 3-Oxooctanoyl-[acp]. Hexanoyl-[acp] + Malonyl-[acyl-carrier protein] <=> 3-Oxooctanoyl-[acp] + CO2 + Acyl-carrier protein (R04957, EC 2.3.1.179). Catalysed by 3-oxoacyl-[acyl-carrier-protein] synthase II: ET475_06070, ET475_16040.
3-Oxooctanoyl-[acp] => (3R)-3-Hydroxyoctanoyl-[acyl-carrier protein]. (3R)-3-Hydroxyoctanoyl-[acyl-carrier protein] + NADP+ <=> 3-Oxooctanoyl-[acp] + NADPH + H+ (R04536, EC 1.1.1.100). Catalysed by 3-oxoacyl-[acyl-carrier protein] reductase: ET475_04615, ET475_08870, ET475_17125.
trans-Oct-2-enoyl-[acp] => Octanoyl-[acp]. Octanoyl-[acp] + NADP+ <=> trans-Oct-2-enoyl-[acp] + NADPH + H+ (R04959, EC 1.3.1.104). Catalysed by enoyl-[acyl-carrier protein] reductase III: ET475_01045.
Octanoyl-[acp] + Malonyl-[acyl-carrier protein] => 3-Oxodecanoyl-[acp]. Octanoyl-[acp] + Malonyl-[acyl-carrier protein] <=> 3-Oxodecanoyl-[acp] + CO2 + Acyl-carrier protein (R04960, EC 2.3.1.179). Catalysed by 3-oxoacyl-[acyl-carrier-protein] synthase II: ET475_06070, ET475_16040.
3-Oxodecanoyl-[acp] => (3R)-3-Hydroxydecanoyl-[acyl-carrier protein]. (3R)-3-Hydroxydecanoyl-[acyl-carrier protein] + NADP+ <=> 3-Oxodecanoyl-[acp] + NADPH (R04534, EC 1.1.1.100). Catalysed by 3-oxoacyl-[acyl-carrier protein] reductase: ET475_04615, ET475_08870, ET475_17125.
trans-Dec-2-enoyl-[acp] => Decanoyl-[acp]. Decanoyl-[acp] + NADP+ <=> trans-Dec-2-enoyl-[acp] + NADPH + H+ (R04962, EC 1.3.1.104). Catalysed by enoyl-[acyl-carrier protein] reductase III: ET475_01045.
Decanoyl-[acp] + Malonyl-[acyl-carrier protein] => 3-Oxododecanoyl-[acp]. Decanoyl-[acp] + Malonyl-[acyl-carrier protein] <=> 3-Oxododecanoyl-[acp] + CO2 + Acyl-carrier protein (R04963, EC 2.3.1.179). Catalysed by 3-oxoacyl-[acyl-carrier-protein] synthase II: ET475_06070, ET475_16040.
3-Oxododecanoyl-[acp] => (3R)-3-Hydroxydodecanoyl-[acyl-carrier protein]. (3R)-3-Hydroxydodecanoyl-[acyl-carrier protein] + NADP+ <=> 3-Oxododecanoyl-[acp] + NADPH + H+ (R04964, EC 1.1.1.100). Catalysed by 3-oxoacyl-[acyl-carrier protein] reductase: ET475_04615, ET475_08870, ET475_17125.
trans-Dodec-2-enoyl-[acp] => Dodecanoyl-[acyl-carrier protein]. Dodecanoyl-[acyl-carrier protein] + NADP+ <=> trans-Dodec-2-enoyl-[acp] + NADPH + H+ (R04725, EC 1.3.1.104). Catalysed by enoyl-[acyl-carrier protein] reductase III: ET475_01045.
Dodecanoyl-[acyl-carrier protein] + Malonyl-[acyl-carrier protein] => 3-Oxotetradecanoyl-[acp]. Dodecanoyl-[acyl-carrier protein] + Malonyl-[acyl-carrier protein] <=> 3-Oxotetradecanoyl-[acp] + CO2 + Acyl-carrier protein (R04726, EC 2.3.1.179). Catalysed by 3-oxoacyl-[acyl-carrier-protein] synthase II: ET475_06070, ET475_16040.
3-Oxotetradecanoyl-[acp] => (3R)-3-Hydroxytetradecanoyl-[acyl-carrier protein]. (3R)-3-Hydroxytetradecanoyl-[acyl-carrier protein] + NADP+ <=> 3-Oxotetradecanoyl-[acp] + NADPH + H+ (R04566, EC 1.1.1.100). Catalysed by 3-oxoacyl-[acyl-carrier protein] reductase: ET475_04615, ET475_08870, ET475_17125.
trans-Tetradec-2-enoyl-[acp] => Tetradecanoyl-[acp]. Tetradecanoyl-[acp] + NADP+ <=> trans-Tetradec-2-enoyl-[acp] + NADPH + H+ (R04967, EC 1.3.1.104). Catalysed by enoyl-[acyl-carrier protein] reductase III: ET475_01045.
Tetradecanoyl-[acp] + Malonyl-[acyl-carrier protein] => 3-Oxohexadecanoyl-[acp]. Tetradecanoyl-[acp] + Malonyl-[acyl-carrier protein] <=> 3-Oxohexadecanoyl-[acp] + CO2 + Acyl-carrier protein (R04968, EC 2.3.1.179). Catalysed by 3-oxoacyl-[acyl-carrier-protein] synthase II: ET475_06070, ET475_16040.
3-Oxohexadecanoyl-[acp] => (3R)-3-Hydroxypalmitoyl-[acyl-carrier protein]. (3R)-3-Hydroxypalmitoyl-[acyl-carrier protein] + NADP+ <=> 3-Oxohexadecanoyl-[acp] + NADPH + H+ (R04543, EC 1.1.1.100). Catalysed by 3-oxoacyl-[acyl-carrier protein] reductase: ET475_04615, ET475_08870, ET475_17125.
trans-Hexadec-2-enoyl-[acp] => Hexadecanoyl-[acp]. Hexadecanoyl-[acp] + NADP+ <=> trans-Hexadec-2-enoyl-[acp] + NADPH + H+ (R04970, EC 1.3.1.104). Catalysed by enoyl-[acyl-carrier protein] reductase III: ET475_01045.
(6Z,9Z,12Z,15Z,18Z,21Z)-Tetracosahexaenoyl-CoA => (2E,6Z,9Z,12Z,15Z,18Z,21Z)-Tetracosaheptaenoyl-CoA. (6Z,9Z,12Z,15Z,18Z,21Z)-Tetracosahexaenoyl-CoA + Oxygen <=> (2E,6Z,9Z,12Z,15Z,18Z,21Z)-Tetracosaheptaenoyl-CoA + Hydrogen peroxide (R07934, EC 1.3.3.6). Catalysed by acyl-CoA oxidase: ET475_07850.
(6Z,9Z,12Z,15Z,18Z)-Tetracosapentaenoyl-CoA => (2E,6Z,9Z,12Z,15Z,18Z)-Tetracosahexaenoyl-CoA. (6Z,9Z,12Z,15Z,18Z)-Tetracosapentaenoyl-CoA + Oxygen <=> (2E,6Z,9Z,12Z,15Z,18Z)-Tetracosahexaenoyl-CoA + Hydrogen peroxide (R07950, EC 1.3.3.6). Catalysed by acyl-CoA oxidase: ET475_07850.
Hexadecanoic acid => Palmitoyl-CoA. ATP + Hexadecanoic acid + CoA <=> AMP + Palmitoyl-CoA + Diphosphate (R01280, EC 6.2.1.3). Catalysed by long-chain-fatty-acid---CoA ligase: ET475_16925, ET475_17605.
Hexadecanoyl-[acp] => 3-Oxostearoyl-[acp]. Hexadecanoyl-[acp] + Malonyl-[acyl-carrier protein] <=> 3-Oxostearoyl-[acp] + Acyl-carrier protein + CO2 (R07762, EC 2.3.1.179). Catalysed by 3-oxoacyl-[acyl-carrier-protein] synthase II: ET475_06070, ET475_16040.
3-Oxostearoyl-[acp] => (3R)-3-Hydroxyoctadecanoyl-[acyl-carrier protein]. 3-Oxostearoyl-[acp] + NADPH + H+ <=> (3R)-3-Hydroxyoctadecanoyl-[acyl-carrier protein] + NADP+ (R07763, EC 1.1.1.100). Catalysed by 3-oxoacyl-[acyl-carrier protein] reductase: ET475_04615, ET475_08870, ET475_17125.

## Modules complete in this genome
beta-Oxidation, acyl-CoA synthesis (M00086)
beta-Oxidation (M00087)

## Related pathways
Citrate cycle (TCA cycle)
